D-galactarate degradation I in Phenylobacterium zucineum
Subsystem of Phenylobacterium-zucineum (paromita98/RECONSTRUCTION-OF-GENOME-SCALE-METABOLIC-MODEL), a genome-scale metabolic model of Phenylobacterium zucineum. It holds 4 reactions and 1 gene.

1. (R)-Glycerate:NAD+ oxidoreductase (rxn01280_c0), EC 1.1.1.60
   H+ + Tartronate semialdehyde + NADH -> NAD + Glycerate  (cytosol)

2. ATP:(R)-glycerate 2-phosphotransferase (rxn08647_c0), EC 2.7.1.165
   ATP + Glycerate -> H+ + ADP + 2-Phospho-D-glycerate  (cytosol)

3. (R)-Glycerate:NADP+ oxidoreductase (rxn01281_c0), EC 1.1.1.60
   H+ + Tartronate semialdehyde + NADPH -> NADP + Glycerate  (cytosol)

4. galactarate hydro-lyase (5-dehydro-4-deoxy-D-glucarate-forming) (rxn03887_c0), EC 4.2.1.42
   D-Mucic acid -> H2O + 5-Dehydro-4-deoxy-D-glucarate  (cytosol)
   Genes: NC_011144_1_2808983_2810431